KB1 (AGStecher/OMM12-Resource): L-homoserine biosynthesis
Organism: Enterococcus faecalis
4 reactions and 3 genes.

1. ATP:L-aspartate 4-phosphotransferase, EC 2.7.2.4
   ATP + L-Aspartate <-> ADP + 4-Phospho-L-aspartate  (cytosol)
   Genes: QQR11287_1
   KEGG R00480; MetaNetX MNXR96085

2. L-Aspartate-4-semialdehyde:NADP+ oxidoreductase (phosphorylating), EC 1.2.1.11
   Phosphate + NADP + L-Aspartate4-semialdehyde <-> H+ + NADPH + 4-Phospho-L-aspartate  (cytosol)
   Genes: QQR11915_1
   KEGG R02291; MetaNetX MNXR96039

3. L-Homoserine:NAD+ oxidoreductase, EC 1.1.1.3
   H+ + NADH + L-Aspartate4-semialdehyde -> NAD + L-Homoserine  (cytosol)
   Genes: QQR12685_1
   KEGG R01773; MetaNetX MNXR100735

4. L-Homoserine:NADP+ oxidoreductase, EC 1.1.1.3
   H+ + NADPH + L-Aspartate4-semialdehyde -> NADP + L-Homoserine  (cytosol)
   Genes: QQR12685_1
   KEGG R01775; MetaNetX MNXR100734

Genes: QQR11287_1, QQR12685_1, QQR11915_1